Cholesterol biosynthesis 3 (Kandustch-Russell pathway) in Homo sapiens
Subsystem of Generic genome-scale metabolic model of Homo sapiens (WalhoutLab/eFPA), a genome-scale metabolic model of Homo sapiens. It holds 16 reactions and 9 genes.

reaction | equation | compartment | EC | gene rule | PMID
HMR_1535 | H+ + lanosterol + NADPH → 24,25-dihydrolanosterol + NADP+ | cytosol | 1.3.1.72 | DHCR24 | -
HMR_1536: Sterol 14Alpha-Demethylase | 24,25-dihydrolanosterol + H+ + NADPH + O2 → 4,4-dimethyl-14alpha-hydroxymethyl-5alpha-cholesta-8-en-3beta-ol + H2O + NADP+ | cytosol | 1.14.13.70 | CYP51A1 | -
HMR_1538: Sterol 14Alpha-Demethylase | 4,4-dimethyl-14alpha-hydroxymethyl-5alpha-cholesta-8-en-3beta-ol + H+ + NADPH + O2 → 4,4-dimethyl-14alpha-formyl-5alpha-cholesta-8-en-3beta-ol + 2 H2O + NADP+ | cytosol | 1.14.13.70 | CYP51A1 | -
HMR_1539: Sterol 14Alpha-Demethylase | 4,4-dimethyl-14alpha-formyl-5alpha-cholesta-8-en-3beta-ol + NADPH + O2 → 4,4-dimethyl-5alpha-cholesta-8,14-dien-3-beta-ol + formate + H2O + NADP+ | cytosol | 1.14.13.70 | CYP51A1 | -
HMR_1540: Delta14-Sterol Reductase | 4,4-dimethyl-5alpha-cholesta-8,14-dien-3-beta-ol + H+ + NADPH → 4,4-dimethyl-5alpha-cholesta-8-en-3-beta-ol + NADP+ | cytosol | 1.3.1.70 | LBR or TM7SF2 | 11111101
HMR_1543: Methylsterol Monooxygenase | 4,4-dimethyl-5alpha-cholesta-8-en-3-beta-ol + H+ + NADPH + O2 → 4alpha-hydroxymethyl-4beta-methyl-5alpha-cholesta-8-en-3beta-ol + H2O + NADP+ | cytosol | 1.14.13.72 | MSMO1 or FAXDC2 | -
HMR_1544: Methylsterol Monooxygenase | 4alpha-hydroxymethyl-4beta-methyl-5alpha-cholesta-8-en-3beta-ol + H+ + NADPH + O2 → 4alpha-formyl-4beta-methyl-5alpha-cholesta-8-en-3beta-ol + 2 H2O + NADP+ | cytosol | 1.14.13.72 | MSMO1 or FAXDC2 | -
HMR_1545: Methylsterol Monooxygenase | 4alpha-formyl-4beta-methyl-5alpha-cholesta-8-en-3beta-ol + H+ + NADPH + O2 → 4alpha-carboxy-4beta-methyl-5alpha-cholesta-8-en-3beta-ol + H2O + NADP+ | cytosol | 1.14.13.72 | MSMO1 or FAXDC2 | -
HMR_1546: 3Beta-Hydroxysteroid-4Alpha-Carboxylate 3-Dehydrogenase (Decarboxylating) | 4alpha-carboxy-4beta-methyl-5alpha-cholesta-8-en-3beta-ol + NADP+ → 4alpha-methyl-5alpha-cholesta-8-en-3-one + CO2 + H+ + NADPH | cytosol | 1.1.1.170 | NSDHL | -
HMR_1547: 3Beta-Hydroxysteroid 3-Dehydrogenase | 4alpha-methyl-5alpha-cholesta-8-en-3-one + H+ + NADPH → 4alpha-methyl-cholesta-8-enol + NADP+ | cytosol | 1.1.1.270 | HSD17B7 | -
HMR_1548: Methylsterol Monooxygenase | 4alpha-methyl-cholesta-8-enol + H+ + NADPH + O2 → 4alpha-hydroxymethyl-5alpha-cholesta-8-en-3beta-ol + H2O + NADP+ | cytosol | 1.14.13.72 | MSMO1 or FAXDC2 | -
HMR_1549: Methylsterol Monooxygenase | 4alpha-hydroxymethyl-5alpha-cholesta-8-en-3beta-ol + H+ + NADPH + O2 → 4alpha-formyl-5alpha-cholesta-8-en-3beta-ol + 2 H2O + NADP+ | cytosol | 1.14.13.72 | MSMO1 or FAXDC2 | -
HMR_1550: Methylsterol Monooxygenase | 4alpha-formyl-5alpha-cholesta-8-en-3beta-ol + H+ + NADPH + O2 → 4alpha-carboxy-5alpha-cholesta-8-en-3beta-ol + H2O + NADP+ | cytosol | 1.14.13.72 | MSMO1 or FAXDC2 | -
HMR_1551: 3Beta-Hydroxysteroid-4Alpha-Carboxylate 3-Dehydrogenase (Decarboxylating) | 4alpha-carboxy-5alpha-cholesta-8-en-3beta-ol + NADP+ → 5alpha-cholesta-8-en-3-one + CO2 + H+ + NADPH | cytosol | 1.1.1.170 | NSDHL | -
HMR_1552: 3Beta-Hydroxysteroid 3-Dehydrogenase | 5alpha-cholesta-8-en-3-one + H+ + NADPH → cholestenol + NADP+ | cytosol | 1.1.1.270 | HSD17B7 | -
HMR_1553 | cholestenol → lathosterol | cytosol | 5.3.3.5 | EBP | 11111101, 12133002, 4475632, 5810070

Genes: DHCR24, CYP51A1, LBR, TM7SF2, MSMO1, FAXDC2, NSDHL, HSD17B7, EBP